Model Exported from COBRA Toolbox (ckitti/igem18.edinburghog): Transport, Inner Membrane (part 2 of 3)
Organism: Escherichia coli str. K-12 substr. MG1655
332 reactions and 249 genes.

117. Sn-glycerol-3-phosphoethanolamine transport via ABC system (periplasm) (G3PEabcpp)
   ATP [cytoplasm] + Sn-Glycero-3-phosphoethanolamine [periplasm] + H2O [cytoplasm] -> ADP [cytoplasm] + Sn-Glycero-3-phosphoethanolamine [cytoplasm] + H+ [cytoplasm] + Phosphate [cytoplasm]
   Genes: fdhF [b4079] and alsK [b4084] and metG [b2114] and wbbI [b2034]

118. Sn-glycerol-3-phosphoglycerol transport via ABC system (periplasm) (G3PGabcpp)
   ATP [cytoplasm] + Glycerophosphoglycerol [periplasm] + H2O [cytoplasm] -> ADP [cytoplasm] + Glycerophosphoglycerol [cytoplasm] + H+ [cytoplasm] + Phosphate [cytoplasm]
   Genes: fdhF [b4079] and alsK [b4084] and metG [b2114] and wbbI [b2034]

119. Sn-glycerol-3-phosphoethanolamine transport via ABC system (periplasm) (G3PIabcpp)
   ATP [cytoplasm] + Sn-Glycero-3-phospho-1-inositol [periplasm] + H2O [cytoplasm] -> ADP [cytoplasm] + Sn-Glycero-3-phospho-1-inositol [cytoplasm] + H+ [cytoplasm] + Phosphate [cytoplasm]
   Genes: fdhF [b4079] and alsK [b4084] and metG [b2114] and wbbI [b2034]

120. Sn-glycerol-3-phosphoserine transport via ABC system (periplasm) (G3PSabcpp)
   ATP [cytoplasm] + Glycerophosphoserine [periplasm] + H2O [cytoplasm] -> ADP [cytoplasm] + Glycerophosphoserine [cytoplasm] + H+ [cytoplasm] + Phosphate [cytoplasm]
   Genes: fdhF [b4079] and alsK [b4084] and metG [b2114] and wbbI [b2034]

121. Glucose-6-phosphate transport via phosphate antiport (periplasm) (G6Pt6_2pp)
   D-Glucose 6-phosphate [periplasm] + 2 Phosphate [cytoplasm] -> D-Glucose 6-phosphate [cytoplasm] + 2 Phosphate [periplasm]
   Genes: relA [b2784]

122. L-galactonate transport via proton symport (periplasm) (GALCTNLt2pp)
   L-Galactonate [periplasm] + H+ [periplasm] -> L-Galactonate [cytoplasm] + H+ [cytoplasm]
   Genes: alsA [b4087]

123. D-galactonate transport via proton symport (periplasm) (GALCTNt2pp)
   D-Galactonate [periplasm] + H+ [periplasm] -> D-Galactonate [cytoplasm] + H+ [cytoplasm]
   Genes: rpiB [b4090]

124. D-galactarte transport via proton symport, reversible (periplasm) (GALCTt2rpp)
   D-Galactarate [periplasm] + H+ [periplasm] <-> D-Galactarate [cytoplasm] + H+ [cytoplasm]
   Genes: focB [b2492] or sufC [b1682]

125. Galactitol transport via PEP:Pyr PTS (periplasm) (GALTptspp)
   Galactitol [periplasm] + Phosphoenolpyruvate [cytoplasm] -> Galactitol 1-phosphate [cytoplasm] + Pyruvate [cytoplasm]
   Genes: queD [b2765] and pyrD [b0945] and hycB [b2724] and msrB [b1778] and wbbH [b2035]

126. D-galacturonate transport via proton symport, reversible (periplasm) (GALURt2rpp)
   D-Galacturonate [periplasm] + H+ [periplasm] <-> D-Galacturonate [cytoplasm] + H+ [cytoplasm]
   Genes: ubiH [b2907]

127. D-galactose transport via ABC system (periplasm) (GALabcpp), EC 3.6.3.17
   ATP [cytoplasm] + D-Galactose [periplasm] + H2O [cytoplasm] -> ADP [cytoplasm] + D-Galactose [cytoplasm] + H+ [cytoplasm] + Phosphate [cytoplasm]
   Genes: (preA [b2147] and mglC [b2148] and uxaB [b1521]) or (mglA [b2149] and murI [b3967] and ptsH [b2415] and tam [b1519])

128. D-galactose transport in via proton symport (periplasm) (GALt2pp)
   D-Galactose [periplasm] + H+ [periplasm] -> D-Galactose [cytoplasm] + H+ [cytoplasm]
   Genes: pncA [b1768]

129. D-Glucosamine 6-phosphate transport via phosphate antiport (periplasm) (GAM6Pt6_2pp)
   D-Glucosamine 6-phosphate [periplasm] + 2 Phosphate [cytoplasm] -> D-Glucosamine 6-phosphate [cytoplasm] + 2 Phosphate [periplasm]
   Genes: relA [b2784]

130. D-glucosamine transport via PEP:Pyr PTS (periplasm) (GAMptspp)
   D-Glucosamine [periplasm] + Phosphoenolpyruvate [cytoplasm] -> D-Glucosamine 6-phosphate [cytoplasm] + Pyruvate [cytoplasm]
   Genes: panD [b0131] and mgtA [b4242] and sdaC [b2796] and msrB [b1778] and wbbH [b2035]

131. D-gluconate transport via proton symport, reversible (periplasm) (GLCNt2rpp)
   D-Gluconate [periplasm] + H+ [periplasm] <-> D-Gluconate [cytoplasm] + H+ [cytoplasm]
   Genes: guaB [b2508] or pabA [b3360] or rpiA [b2914] or mtn [b0159]

132. D-glucarate transport via proton symport, reversible (periplasm) (GLCRt2rpp)
   D-Glucarate [periplasm] + H+ [periplasm] <-> D-Glucarate [cytoplasm] + H+ [cytoplasm]
   Genes: sufC [b1682] or focB [b2492]

133. D-glucuronate transport via proton symport, reversible (periplasm) (GLCURt2rpp)
   D-Glucuronate [periplasm] + H+ [periplasm] <-> D-Glucuronate [cytoplasm] + H+ [cytoplasm]
   Genes: xylB [b3564] or ubiH [b2907]

134. D-glucose transport via ABC system (periplasm) (GLCabcpp), EC 3.6.3.17
   ATP [cytoplasm] + D-Glucose [periplasm] + H2O [cytoplasm] -> ADP [cytoplasm] + D-Glucose [cytoplasm] + H+ [cytoplasm] + Phosphate [cytoplasm]
   Genes: preA [b2147] and mglC [b2148] and uxaB [b1521]

135. D-glucose transport via PEP:Pyr PTS (periplasm) (GLCptspp)
   D-Glucose [periplasm] + Phosphoenolpyruvate [cytoplasm] -> D-Glucose 6-phosphate [cytoplasm] + Pyruvate [cytoplasm]
   Genes: (nagA [b0677] and nuoC [b2286] and msrB [b1778] and wbbH [b2035]) or (nagA [b0677] and nagE [b0679] and msrB [b1778] and wbbH [b2035]) or (panD [b0131] and mgtA [b4242] and sdaC [b2796] and msrB [b1778] and wbbH [b2035])

136. D-glucose transport in via proton symport (periplasm) (GLCt2pp)
   D-Glucose [periplasm] + H+ [periplasm] -> D-Glucose [cytoplasm] + H+ [cytoplasm]
   Genes: pncA [b1768]

137. L-glutamine transport via ABC system (periplasm) (GLNabcpp), EC 3.6.3.21
   ATP [cytoplasm] + L-Glutamine [periplasm] + H2O [cytoplasm] -> ADP [cytoplasm] + L-Glutamine [cytoplasm] + H+ [cytoplasm] + Phosphate [cytoplasm]
   Genes: fecE [b4287] and lgoD [b4358] and fecD [b4288]

138. L-glutamate transport via ABC system (periplasm) (GLUabcpp), EC 3.6.3.21
   ATP [cytoplasm] + L-Glutamate [periplasm] + H2O [cytoplasm] -> ADP [cytoplasm] + L-Glutamate [cytoplasm] + H+ [cytoplasm] + Phosphate [cytoplasm]
   Genes: arnB [b2253] and ydjI [b1773] and arnA [b2255] and arnC [b2254]

139. 4-aminobutyrate/glutamate antiport (periplasm) (GLUABUTt7pp)
   4-Aminobutanoate [cytoplasm] + L-Glutamate [periplasm] <-> 4-Aminobutanoate [periplasm] + L-Glutamate [cytoplasm]
   Genes: nanC [b4311]

140. 4-aminobutyrate transport in via proton symport (periplasm) (ABUTt2pp)
   4-Aminobutanoate [periplasm] + H+ [periplasm] -> 4-Aminobutanoate [cytoplasm] + H+ [cytoplasm]
   Genes: pdxB [b2320]

141. L-glutamate transport via proton symport, reversible (periplasm) (GLUt2rpp)
   L-Glutamate [periplasm] + H+ [periplasm] <-> L-Glutamate [cytoplasm] + H+ [cytoplasm]
   Genes: ttdT [b3063]

142. Na+/glutamate symport (periplasm) (GLUt4pp)
   L-Glutamate [periplasm] + Sodium [periplasm] -> L-Glutamate [cytoplasm] + Sodium [cytoplasm]
   Genes: garR [b3125]

143. Glyceraldehyde facilitated diffusion (periplasm) (GLYALDtpp)
   D-Glyceraldehyde [periplasm] <-> D-Glyceraldehyde [cytoplasm]
   Genes: tdcC [b3116]

144. Glycine betaine transport via ABC system (periplasm) (GLYBabcpp)
   ATP [cytoplasm] + Glycine betaine [periplasm] + H2O [cytoplasm] -> ADP [cytoplasm] + Glycine betaine [cytoplasm] + H+ [cytoplasm] + Phosphate [cytoplasm]
   Genes: araG [b1900] and cydD [b0887] and caiB [b0038] and paaD [b1391]

145. Glycine betaine transport via proton symport (periplasm) (GLYBt2pp)
   Glycine betaine [periplasm] + H+ [periplasm] -> Glycine betaine [cytoplasm] + H+ [cytoplasm]
   Genes: murQ [b2428] or tdcD [b3115]

146. Sn-Glycerol 2-phosphate transport via ABC system (periplasm) (GLYC2Pabcpp)
   ATP [cytoplasm] + Glycerol 2-phosphate [periplasm] + H2O [cytoplasm] -> ADP [cytoplasm] + Glycerol 2-phosphate [cytoplasm] + H+ [cytoplasm] + Phosphate [cytoplasm]
   Genes: fdhF [b4079] and alsK [b4084] and metG [b2114] and wbbI [b2034]

147. Sn-Glycerol 3-phosphate transport via ABC system (periplasm) (GLYC3Pabcpp), EC 3.6.3.20
   ATP [cytoplasm] + Glycerol 3-phosphate [periplasm] + H2O [cytoplasm] -> ADP [cytoplasm] + Glycerol 3-phosphate [cytoplasm] + H+ [cytoplasm] + Phosphate [cytoplasm]
   Genes: fdhF [b4079] and alsK [b4084] and metG [b2114] and wbbI [b2034]

148. Glycerol-3-phosphate : phosphate antiporter (periplasm) (GLYC3Pt6pp)
   Glycerol 3-phosphate [periplasm] + Phosphate [cytoplasm] -> Glycerol 3-phosphate [cytoplasm] + Phosphate [periplasm]
   Genes: kbaY [b3137]

149. D-glycerate transport via proton symport, reversible (periplasm) (GLYCAt2rpp)
   (R)-Glycerate [periplasm] + H+ [periplasm] <-> (R)-Glycerate [cytoplasm] + H+ [cytoplasm]
   Genes: focB [b2492] or sufC [b1682]

150. Glycolate transport via proton symport, reversible (periplasm) (GLYCLTt2rpp)
   Glycolate [periplasm] + H+ [periplasm] <-> Glycolate [cytoplasm] + H+ [cytoplasm]
   Genes: thiB [b0068] or araB [b0063]

151. Glycolate transport via sodium symport (periplasm) (GLYCLTt4pp)
   Glycolate [periplasm] + Sodium [periplasm] -> Glycolate [cytoplasm] + Sodium [cytoplasm]
   Genes: potI [b0857]

152. Glycerol transport via channel (periplasm) (GLYCtpp)
   Glycerol [cytoplasm] <-> Glycerol [periplasm]
   Genes: tdcC [b3116] or gltJ [b0654]

153. Glycine transport in via proton symport (periplasm) (GLYt2pp_copy1)
   Glycine [periplasm] + H+ [periplasm] -> Glycine [cytoplasm] + H+ [cytoplasm]
   Genes: prs [b1207] or murQ [b2428]

154. Glycine transport in via proton symport (periplasm) (GLYt2pp_copy2)
   Glycine [periplasm] + H+ [periplasm] <-> Glycine [cytoplasm] + H+ [cytoplasm]

155. Glycine transport in via sodium symport (periplasm) (GLYt4pp)
   Glycine [periplasm] + Sodium [periplasm] -> Glycine [cytoplasm] + Sodium [cytoplasm]
   Genes: sstT [b3089]

156. Guanosine transport in via proton symport (periplasm) (GSNt2pp)
   Guanosine [periplasm] + H+ [periplasm] -> Guanosine [cytoplasm] + H+ [cytoplasm]
   Genes: kefC [b0047]

157. Guanine transport in via proton symport (periplasm) (GUAt2pp)
   Guanine [periplasm] + H+ [periplasm] -> Guanine [cytoplasm] + H+ [cytoplasm]
   Genes: potB [b1125]

158. Guanine transport via diffusion (periplasm) (GUAtpp)
   Guanine [periplasm] <-> Guanine [cytoplasm]

159. H2O transport via diffusion (periplasm) (H2Otpp)
   H2O [periplasm] <-> H2O [cytoplasm]
   Genes: gltJ [b0654] or ldcC [b0186]

160. H2s transport (periplasm) (H2St1pp)
   Hydrogen sulfide [cytoplasm] -> Hydrogen sulfide [periplasm]
   Genes: gltJ [b0654]

161. Hydrogen transport diffusion (periplasm) (H2tpp)
   Hydrogen [periplasm] <-> Hydrogen [cytoplasm]
   Genes: gltJ [b0654]

162. 3-hydroxycinnamic acid transport via proton symport, reversible (periplasm) (HCINNMt2rpp)
   3-hydroxycinnamic acid [periplasm] + H+ [periplasm] <-> 3-hydroxycinnamic acid [cytoplasm] + H+ [cytoplasm]
   Genes: tyrS [b1637]

163. Hexanoate transport via proton symport, reversible (periplasm) (HEXt2rpp)
   H+ [periplasm] + Hexanoate (n-C6:0) [periplasm] <-> H+ [cytoplasm] + Hexanoate (n-C6:0) [cytoplasm]
   Genes: ampG [b0433]

164. L-histidine transport via ABC system (periplasm) (HISabcpp), EC 3.6.3.21
   ATP [cytoplasm] + H2O [cytoplasm] + L-Histidine [periplasm] -> ADP [cytoplasm] + H+ [cytoplasm] + L-Histidine [cytoplasm] + Phosphate [cytoplasm]
   Genes: fadD [b1805] and dgkA [b4042] and narG [b1224] and xdhB [b2867]

165. L-histidine reversible transport via proton symport (periplasm) (HISt2rpp)
   H+ [periplasm] + L-Histidine [periplasm] <-> H+ [cytoplasm] + L-Histidine [cytoplasm]
   Genes: aspS [b1866]

166. L-homoserineserine efflux via proton symport (HOMt2pp)
   H+ [periplasm] + L-Homoserine [cytoplasm] -> H+ [cytoplasm] + L-Homoserine [periplasm]
   Genes: deoD [b4384] or deoA [b4382]

167. 3-(3-hydroxyphenyl)propionate transport via proton symport, reversible (periplasm) (HPPPNt2rpp)
   3-(3-hydroxy-phenyl)propionate [periplasm] + H+ [periplasm] <-> 3-(3-hydroxy-phenyl)propionate [cytoplasm] + H+ [cytoplasm]
   Genes: tyrS [b1637]

168. Hypoxanthine transport (periplasm) (HYXNtpp)
   Hypoxanthine [periplasm] <-> Hypoxanthine [cytoplasm]

169. L-idonate transport via proton symport, reversible (periplasm) (IDONt2rpp), EC 3.6.3
   H+ [periplasm] + L-Idonate [periplasm] <-> H+ [cytoplasm] + L-Idonate [cytoplasm]
   Genes: mtn [b0159]

170. L-isoleucine transport via ABC system (periplasm) (ILEabcpp)
   ATP [cytoplasm] + H2O [cytoplasm] + L-Isoleucine [periplasm] -> ADP [cytoplasm] + H+ [cytoplasm] + L-Isoleucine [cytoplasm] + Phosphate [cytoplasm]
   Genes: nadR [b4390] and cyoB [b0431] and cyoC [b0430] and serB [b4388] and aroA [b0908]

171. L-isoleucine reversible transport via proton symport (periplasm) (ILEt2rpp)
   H+ [periplasm] + L-Isoleucine [periplasm] <-> H+ [cytoplasm] + L-Isoleucine [cytoplasm]
   Genes: ddpB [b1486]

172. Na+/myo-inositol symporter (periplasm) (INOSTt4pp)
   Myo-Inositol [periplasm] + Sodium [periplasm] -> Myo-Inositol [cytoplasm] + Sodium [cytoplasm]
   Genes: sapD [b1291]

173. Inosine transport in via proton symport (periplasm) (INSt2pp_copy1)
   H+ [periplasm] + Inosine [periplasm] -> H+ [cytoplasm] + Inosine [cytoplasm]
   Genes: kefC [b0047]

174. Inosine transport in via proton symport (periplasm) (INSt2pp_copy2)
   H+ [periplasm] + Inosine [periplasm] <-> H+ [cytoplasm] + Inosine [cytoplasm]
   Genes: trkG [b1363]

175. Isethionate transport via ABC system (periplasm) (ISETACabcpp)
   ATP [cytoplasm] + H2O [cytoplasm] + Isethionic acid [periplasm] -> ADP [cytoplasm] + H+ [cytoplasm] + Isethionic acid [cytoplasm] + Phosphate [cytoplasm]
   Genes: (ulaB [b4194] and argB [b3959] and murP [b2429]) or (hemA [b1210] and ispE [b1208] and ilvN [b3670])

176. KDO(2)-lipid IV A transport via ABC system (periplasm) (K2L4Aabcpp)
   ATP [cytoplasm] + H2O [cytoplasm] + KDO(2)-lipid IV(A) [cytoplasm] -> ADP [cytoplasm] + H+ [cytoplasm] + KDO(2)-lipid IV(A) [periplasm] + Phosphate [cytoplasm]
   Genes: ttdA [b3061]

177. L-alanyl-D-glutamate transport in via proton symport (periplasm) (LALADGLUtpp)
   L-alanine-D-glutamate [periplasm] + H+ [periplasm] -> L-alanine-D-glutamate [cytoplasm] + H+ [cytoplasm]
   Genes: ddlA [b0381] or argO [b2923] or feoB [b3409] or pgk [b2926]

178. L-alanyl-L-glutamate transport in via proton symport (periplasm) (LALALGLUtpp)
   L-alanine-L-glutamate [periplasm] + H+ [periplasm] -> L-alanine-L-glutamate [cytoplasm] + H+ [cytoplasm]
   Genes: ddlA [b0381] or argO [b2923] or feoB [b3409] or pgk [b2926]

179. L-leucine transport via ABC system (periplasm) (LEUabcpp)
   ATP [cytoplasm] + H2O [cytoplasm] + L-Leucine [periplasm] -> ADP [cytoplasm] + H+ [cytoplasm] + L-Leucine [cytoplasm] + Phosphate [cytoplasm]
   Genes: (nadR [b4390] and cyoB [b0431] and cyoC [b0430] and serB [b4388] and aroA [b0908]) or (nadR [b4390] and cyoB [b0431] and cyoC [b0430] and glpD [b3426] and aroA [b0908])

180. L-leucine reversible transport via proton symport (periplasm) (LEUt2rpp)
   H+ [periplasm] + L-Leucine [periplasm] <-> H+ [cytoplasm] + L-Leucine [cytoplasm]
   Genes: ddpB [b1486]

181. Lipoate transport via proton symport (periplasm) (LIPOt2pp)
   H+ [periplasm] + Lipoate [periplasm] -> H+ [cytoplasm] + Lipoate [cytoplasm]

182. L-Lyxose transport via proton symport (periplasm) (LYXt2pp)
   H+ [periplasm] + L-Lyxose [periplasm] -> H+ [cytoplasm] + L-Lyxose [cytoplasm]
   Genes: glcD [b2979]

183. L-lactate reversible transport via proton symport (periplasm) (L_LACt2rpp)
   H+ [periplasm] + L-Lactate [periplasm] <-> H+ [cytoplasm] + L-Lactate [cytoplasm]
   Genes: thiB [b0068] or araB [b0063]

184. D-Malate transport via proton symport (2 H) (periplasm) (MALDt2_2pp)
   2 H+ [periplasm] + D-Malate [periplasm] -> 2 H+ [cytoplasm] + D-Malate [cytoplasm]
   Genes: uraA [b2497]

185. Maltohexaose transport via ABC system (periplasm) (MALTHXabcpp)
   ATP [cytoplasm] + H2O [cytoplasm] + Maltohexaose [periplasm] -> ADP [cytoplasm] + H+ [cytoplasm] + Maltohexaose [cytoplasm] + Phosphate [cytoplasm]
   Genes: aphA [b4055] and folB [b3058] and lptB [b3201] and otsB [b1897]

186. Maltopentaose transport via ABC system (periplasm) (MALTPTabcpp)
   ATP [cytoplasm] + H2O [cytoplasm] + Maltopentaose [periplasm] -> ADP [cytoplasm] + H+ [cytoplasm] + Maltopentaose [cytoplasm] + Phosphate [cytoplasm]
   Genes: aphA [b4055] and folB [b3058] and lptB [b3201] and otsB [b1897]

187. Maltotriose transport via ABC system (periplasm) (MALTTRabcpp), EC 3.6.3
   ATP [cytoplasm] + H2O [cytoplasm] + Maltotriose [periplasm] -> ADP [cytoplasm] + H+ [cytoplasm] + Maltotriose [cytoplasm] + Phosphate [cytoplasm]
   Genes: aphA [b4055] and folB [b3058] and lptB [b3201] and otsB [b1897]

188. Maltotetraose transport via ABC system (periplasm) (MALTTTRabcpp), EC 3.6.3
   ATP [cytoplasm] + H2O [cytoplasm] + Maltotetraose [periplasm] -> ADP [cytoplasm] + H+ [cytoplasm] + Maltotetraose [cytoplasm] + Phosphate [cytoplasm]
   Genes: aphA [b4055] and folB [b3058] and lptB [b3201] and otsB [b1897]

189. Maltose transport via ABC system (periplasm) (MALTabcpp), EC 3.6.3.19
   ATP [cytoplasm] + H2O [cytoplasm] + Maltose [periplasm] -> ADP [cytoplasm] + H+ [cytoplasm] + Maltose [cytoplasm] + Phosphate [cytoplasm]
   Genes: aphA [b4055] and folB [b3058] and lptB [b3201] and otsB [b1897]

190. Maltose transport via PEP:Pyr PTS (periplasm) (MALTptspp)
   Maltose [periplasm] + Phosphoenolpyruvate [cytoplasm] -> Maltose 6'-phosphate [cytoplasm] + Pyruvate [cytoplasm]
   Genes: nagA [b0677] and nuoC [b2286] and msrB [b1778] and wbbH [b2035]

191. Mannose-6-phosphate transport via phosphate antiport (periplasm) (MAN6Pt6_2pp)
   D-Mannose 6-phosphate [periplasm] + 2 Phosphate [cytoplasm] -> D-Mannose 6-phosphate [cytoplasm] + 2 Phosphate [periplasm]
   Genes: relA [b2784]

192. 2-O-alpha-mannosyl-D-glycerate transport via PEP:Pyr PTS (periplasm) (MANGLYCptspp)
   2(alpha-D-Mannosyl)-D-glycerate [periplasm] + Phosphoenolpyruvate [cytoplasm] -> 2(alpha-D-Mannosyl-6-phosphate)-D-glycerate [cytoplasm] + Pyruvate [cytoplasm]
   Genes: hisS [b2514] and msrB [b1778] and wbbH [b2035]

193. D-mannose transport via PEP:Pyr PTS (periplasm) (MANptspp)
   D-Mannose [periplasm] + Phosphoenolpyruvate [cytoplasm] -> D-Mannose 6-phosphate [cytoplasm] + Pyruvate [cytoplasm]
   Genes: panD [b0131] and mgtA [b4242] and sdaC [b2796] and msrB [b1778] and wbbH [b2035]

194. Methanol reversible transport via diffusion (periplasm) (MEOHtrpp)
   Methanol [periplasm] <-> Methanol [cytoplasm]
   Genes: gltJ [b0654]

195. D-methionine transport via ABC system (periplasm) (METDabcpp)
   ATP [cytoplasm] + H2O [cytoplasm] + D-Methionine [periplasm] -> ADP [cytoplasm] + H+ [cytoplasm] + D-Methionine [cytoplasm] + Phosphate [cytoplasm]
   Genes: thiL [b0417] and sufA [b1684] and frdD [b4151]

196. L-methionine S-oxide transport via ABC system (periplasm) (METSOX1abcpp)
   ATP [cytoplasm] + H2O [cytoplasm] + L-Methionine Sulfoxide [periplasm] -> ADP [cytoplasm] + H+ [cytoplasm] + L-Methionine Sulfoxide [cytoplasm] + Phosphate [cytoplasm]

197. L-methionine R-oxide transport via ABC system (periplasm) (METSOX2abcpp)
   ATP [cytoplasm] + H2O [cytoplasm] + L-methionine-R-sulfoxide [periplasm] -> ADP [cytoplasm] + H+ [cytoplasm] + L-methionine-R-sulfoxide [cytoplasm] + Phosphate [cytoplasm]

198. L-methionine transport via ABC system (periplasm) (METabcpp)
   ATP [cytoplasm] + H2O [cytoplasm] + L-Methionine [periplasm] -> ADP [cytoplasm] + H+ [cytoplasm] + L-Methionine [cytoplasm] + Phosphate [cytoplasm]
   Genes: thiL [b0417] and sufA [b1684] and frdD [b4151]

199. S-methylmethionine permease (periplasm) (MMETt2pp)
   H+ [periplasm] + S-Methyl-L-methionine [periplasm] -> H+ [cytoplasm] + S-Methyl-L-methionine [cytoplasm]
   Genes: iscU [b2529]

200. Mannitol transport via PEP:Pyr PTS (periplasm) (MNLptspp)
   D-Mannitol [periplasm] + Phosphoenolpyruvate [cytoplasm] -> D-Mannitol 1-phosphate [cytoplasm] + Pyruvate [cytoplasm]
   Genes: iscA [b2528] and msrB [b1778] and wbbH [b2035]

201. Manganese (Mn+2) transport in via proton symport (periplasm) (MNt2pp)
   H+ [periplasm] + Manganese [periplasm] -> H+ [cytoplasm] + Manganese [cytoplasm]
   Genes: murA [b3189]

202. Methanesulfonate transport via ABC system (periplasm) (MSO3abcpp)
   ATP [cytoplasm] + H2O [cytoplasm] + Methanesulfonate [periplasm] -> ADP [cytoplasm] + H+ [cytoplasm] + Methanesulfonate [cytoplasm] + Phosphate [cytoplasm]
   Genes: hemA [b1210] and ispE [b1208] and ilvN [b3670]

203. Nicotinic acid uptake (periplasm) (NACtpp)
   Nicotinate [periplasm] -> Nicotinate [cytoplasm]

204. NMN permease (periplasm) (NMNPtpp)
   NMN [periplasm] -> NMN [cytoplasm]
   Genes: pheA [b2599]

205. NMN transport via NMN glycohydrolase (periplasm) (NMNt7pp), EC 3.2.2.14
   H2O [cytoplasm] + NMN [periplasm] -> H+ [cytoplasm] + Nicotinamide [cytoplasm] + Alpha-D-Ribose 5-phosphate [cytoplasm]

206. Orotate transport via proton symport (2 H) (periplasm) (OROTt2_2pp)
   2 H+ [periplasm] + Orotate [periplasm] -> 2 H+ [cytoplasm] + Orotate [cytoplasm]
   Genes: uraA [b2497]

207. Phosphatidate transport via ABC system (n-C12:0, periplasm) (PA120abcpp)
   ATP [cytoplasm] + H2O [cytoplasm] + 1,2-didodecanoyl-sn-glycerol 3-phosphate [cytoplasm] -> ADP [cytoplasm] + H+ [cytoplasm] + 1,2-didodecanoyl-sn-glycerol 3-phosphate [periplasm] + Phosphate [cytoplasm]
   Genes: ttdA [b3061]

208. Phosphatidate transport via ABC system (n-C14:0, periplasm) (PA140abcpp)
   ATP [cytoplasm] + H2O [cytoplasm] + 1,2-ditetradecanoyl-sn-glycerol 3-phosphate [cytoplasm] -> ADP [cytoplasm] + H+ [cytoplasm] + 1,2-ditetradecanoyl-sn-glycerol 3-phosphate [periplasm] + Phosphate [cytoplasm]
   Genes: ttdA [b3061]

209. Phosphatidate transport via ABC system (n-C14:1, periplasm) (PA141abcpp)
   ATP [cytoplasm] + H2O [cytoplasm] + 1,2-ditetradec-7-enoyl-sn-glycerol 3-phosphate [cytoplasm] -> ADP [cytoplasm] + H+ [cytoplasm] + 1,2-ditetradec-7-enoyl-sn-glycerol 3-phosphate [periplasm] + Phosphate [cytoplasm]
   Genes: ttdA [b3061]

210. Phosphatidate transport via ABC system (n-C16:0, periplasm) (PA160abcpp)
   ATP [cytoplasm] + H2O [cytoplasm] + 1,2-dihexadecanoyl-sn-glycerol 3-phosphate [cytoplasm] -> ADP [cytoplasm] + H+ [cytoplasm] + 1,2-dihexadecanoyl-sn-glycerol 3-phosphate [periplasm] + Phosphate [cytoplasm]
   Genes: ttdA [b3061]

211. Phosphatidate transport via ABC system (n-C16:1, periplasm) (PA161abcpp)
   ATP [cytoplasm] + H2O [cytoplasm] + 1,2-dihexadec-9-enoyl-sn-glycerol 3-phosphate [cytoplasm] -> ADP [cytoplasm] + H+ [cytoplasm] + 1,2-dihexadec-9-enoyl-sn-glycerol 3-phosphate [periplasm] + Phosphate [cytoplasm]
   Genes: ttdA [b3061]

212. Phosphatidate transport via ABC system (n-C18:0, periplasm) (PA180abcpp)
   ATP [cytoplasm] + H2O [cytoplasm] + 1,2-dioctadecanoyl-sn-glycerol 3-phosphate [cytoplasm] -> ADP [cytoplasm] + H+ [cytoplasm] + 1,2-dioctadecanoyl-sn-glycerol 3-phosphate [periplasm] + Phosphate [cytoplasm]
   Genes: ttdA [b3061]

213. Phosphatidate transport via ABC system (n-C18:1, periplasm) (PA181abcpp)
   ATP [cytoplasm] + H2O [cytoplasm] + 1,2-dioctadec-11-enoyl-sn-glycerol 3-phosphate [cytoplasm] -> ADP [cytoplasm] + H+ [cytoplasm] + 1,2-dioctadec-11-enoyl-sn-glycerol 3-phosphate [periplasm] + Phosphate [cytoplasm]
   Genes: ttdA [b3061]

214. Phenylacetaldehyde reversible transport via proton symport (periplasm) (PACALDt2rpp)
   H+ [periplasm] + Phenylacetaldehyde [periplasm] <-> H+ [cytoplasm] + Phenylacetaldehyde [cytoplasm]

215. Phosphatidylethanolamine transport via ABC system (n-C12:0, periplasm) (PE120abcpp)
   ATP [cytoplasm] + H2O [cytoplasm] + Phosphatidylethanolamine (didodecanoyl, n-C12:0) [cytoplasm] -> ADP [cytoplasm] + H+ [cytoplasm] + Phosphatidylethanolamine (didodecanoyl, n-C12:0) [periplasm] + Phosphate [cytoplasm]
   Genes: ttdA [b3061]

216. Phosphatidylethanolamine transport via ABC system (n-C14:0, periplasm) (PE140abcpp)
   ATP [cytoplasm] + H2O [cytoplasm] + Phosphatidylethanolamine (ditetradecanoyl, n-C14:0) [cytoplasm] -> ADP [cytoplasm] + H+ [cytoplasm] + Phosphatidylethanolamine (ditetradecanoyl, n-C14:0) [periplasm] + Phosphate [cytoplasm]
   Genes: ttdA [b3061]

217. Phosphatidylethanolamine transport via ABC system (n-C14:1, periplasm) (PE141abcpp)
   ATP [cytoplasm] + H2O [cytoplasm] + Phosphatidylethanolamine (ditetradec-7-enoyl, n-C14:1) [cytoplasm] -> ADP [cytoplasm] + H+ [cytoplasm] + Phosphatidylethanolamine (ditetradec-7-enoyl, n-C14:1) [periplasm] + Phosphate [cytoplasm]
   Genes: ttdA [b3061]

218. Phosphatidylethanolamine transport via ABC system (n-C16:0, periplasm) (PE160abcpp)
   ATP [cytoplasm] + H2O [cytoplasm] + Phosphatidylethanolamine (dihexadecanoyl, n-C16:0) [cytoplasm] -> ADP [cytoplasm] + H+ [cytoplasm] + Phosphatidylethanolamine (dihexadecanoyl, n-C16:0) [periplasm] + Phosphate [cytoplasm]
   Genes: ttdA [b3061]

219. Phosphatidylethanolamine transport via ABC system (n-C16:1, periplasm) (PE161abcpp)
   ATP [cytoplasm] + H2O [cytoplasm] + Phosphatidylethanolamine (dihexadec-9enoyl, n-C16:1) [cytoplasm] -> ADP [cytoplasm] + H+ [cytoplasm] + Phosphatidylethanolamine (dihexadec-9enoyl, n-C16:1) [periplasm] + Phosphate [cytoplasm]
   Genes: ttdA [b3061]

220. Phosphatidylethanolamine transport via ABC system (n-C18:0, periplasm) (PE180abcpp)
   ATP [cytoplasm] + H2O [cytoplasm] + Phosphatidylethanolamine (dioctadecanoyl, n-C18:0) [cytoplasm] -> ADP [cytoplasm] + H+ [cytoplasm] + Phosphatidylethanolamine (dioctadecanoyl, n-C18:0) [periplasm] + Phosphate [cytoplasm]
   Genes: ttdA [b3061]

221. Phosphatidylethanolamine transport via ABC system (n-C18:1, periplasm) (PE181abcpp)
   ATP [cytoplasm] + H2O [cytoplasm] + Phosphatidylethanolamine (dioctadec-11-enoyl, n-C18:1) [cytoplasm] -> ADP [cytoplasm] + H+ [cytoplasm] + Phosphatidylethanolamine (dioctadec-11-enoyl, n-C18:1) [periplasm] + Phosphate [cytoplasm]
   Genes: ttdA [b3061]

222. Phosphatidylglycerol transport via ABC system (n-C12:0, periplasm) (PG120abcpp)
   ATP [cytoplasm] + H2O [cytoplasm] + Phosphatidylglycerol (didodecanoyl, n-C12:0) [cytoplasm] -> ADP [cytoplasm] + H+ [cytoplasm] + Phosphatidylglycerol (didodecanoyl, n-C12:0) [periplasm] + Phosphate [cytoplasm]
   Genes: ttdA [b3061]